Path2Models BMID000000142152: Ubiquinone and other terpenoid-quinone biosynthesis
Organism: Helicobacter pylori (strain F30)
9 reactions and 5 genes.
The model assigns no subsystems; reactions are grouped by the KEGG pathway of their KEGG reaction, so a group may be only a fragment of its pathway. Arrows are two-way because the pipeline did not curate directions.

- H(+) + 4-Hydroxy-3-polyprenylbenzoate <-> CO(2) + 2-Polyprenylphenol in the intracellular. 4-hydroxy-3-polyprenylbenzoate carboxy-lyase (EC 4.1.1.-), encoded by HPF30_0329 or HPF30_1344.
- H(+) + 4-hydroxy-3-octaprenylbenzoate <-> CO(2) + 2-octaprenylphenol in the intracellular. 3-octaprenyl-4-hydroxybenzoate carboxy-lyase (EC 4.1.1.-), encoded by HPF30_0329 or HPF30_1344.
- H(+) + Phylloquinone + S-adenosyl-L-homocysteine <-> S-adenosyl-L-methionine + demethylphylloquinone in the intracellular. R06859 (EC 2.1.1.163), encoded by HPF30_1351.
- H(+) + S-adenosyl-L-homocysteine + Menaquinone <-> S-adenosyl-L-methionine + 2-Demethylmenaquinone in the intracellular. S-adenosyl-L-methione:demethylmenaquinone methyltransferase (EC 2.1.1.163), encoded by HPF30_1351.
- S-adenosyl-L-homocysteine + 2-Polyprenyl-3-methyl-6-methoxy-1,4-benzoquinone <-> S-adenosyl-L-methionine + 2-Polyprenyl-6-methoxy-1,4-benzoquinone in the intracellular. R08774 (EC 2.1.1.201), encoded by HPF30_1351.
- H(+) + S-adenosyl-L-homocysteine + 2-Octaprenyl-3-methyl-6-methoxy-1,4-benzoquinone <-> S-adenosyl-L-methionine + 6-methoxy-2-octaprenyl-1,4-benzoquinone in the intracellular. methyltransferase (EC 2.1.1.163, 2.1.1.201), encoded by HPF30_1351.
- 2-oxoglutarate + L-tyrosine zwitterion <-> 3-(4-hydroxyphenyl)pyruvate + L-glutamate in the intracellular. L-tyrosine:2-oxoglutarate aminotransferase (EC 2.6.1.1, 2.6.1.5, 2.6.1.57, 2.6.1.9), encoded by HPF30_0659.
- H(+) + diphosphate(3-) + 4-Hydroxy-3-polyprenylbenzoate <-> 4-hydroxybenzoate + all-trans-Polyprenyl diphosphate in the intracellular. Polyisopentenylpyrolinate:4-hydroxybenzoate nonaprenyltransferase (EC 2.5.1.-, 2.5.1.39), encoded by HPF30_0040.
- 4-hydroxybenzoate + all-trans-Octaprenyl diphosphate <-> diphosphate(3-) + 4-hydroxy-3-octaprenylbenzoate in the intracellular. all-trans-octaprenyl-diphosphate:4-hydroxybenzoate 3-octaprenyltransferase (EC 2.5.1.-, 2.5.1.39), encoded by HPF30_0040.

Genes: HPF30_0329, HPF30_1344, HPF30_0040, HPF30_1351, HPF30_0659